Methionine and cysteine metabolism in Staphylococcus aureus subsp aureus CIG1096
Subsystem of AGORA2 Staphylococcus aureus subsp aureus CIG1096, a genome-scale metabolic model of Staphylococcus aureus subsp aureus CIG1096, version 2.01. It holds 19 reactions and 20 genes.

reaction | equation | compartment | EC | gene rule | PMID
5MTHCYST: Methyltransferase | 5 Methyltetrahydropteroyltri L glutamate + S-Adenosyl-L-homocysteine + H+ <=> S-Adenosyl-L-methionine + Tetrahydropteroyltri L glutamate | cytosol | 2.1.1.- | SACIG1096_RS08730 | -
AHCYSNS_r: S-adenosylhomocysteine nucleosidase reversible | S-Adenosyl-L-homocysteine + H2O <=> Adenine + S-Ribosyl-L-homocysteine | cytosol | 3.2.2.9 | SACIG1096_RS14920 and SACIG1096_RS14920 | -
RHCCE: S-ribosylhomocysteine cleavage enzyme | S-Ribosyl-L-homocysteine => 4,5-dihydroxy-2,3-pentanedione + L-homocysteine | cytosol | 4.4.1.21 | SACIG1096_RS17630 | -
CYSTS: Cystathionine Beta-Synthase | L-homocysteine + L-serine => L-cystathionine + H2O | cytosol | 4.2.1.22 | 931443.3.1017_5.peg or 931443.3.963_8.peg | -
CYSTGL: Cystathionine G-Lyase | L-cystathionine + H2O => 2-Oxobutanoate + L-cysteine + Ammonium | cytosol | 4.4.1.1 | SACIG1096_RS09110 | -
SHSL4r: O-succinylhomoserine lyase (elimination), reversible | H2O + O-Succinyl-L-homoserine <=> 2-Oxobutanoate + H+ + Ammonium + Succinate | cytosol | 4.2.99.9 | SACIG1096_RS08745 | -
SHSL1r: O-succinylhomoserine lyase reversible | L-cysteine + O-Succinyl-L-homoserine <=> L-cystathionine + H+ + Succinate | cytosol | 4.2.99.9 | SACIG1096_RS08745 | -
CYSTL: cystathionine b-lyase | L-cystathionine + H2O => L-homocysteine + Ammonium + Pyruvate | cytosol | 4.4.1.8 | SACIG1096_RS08740 | -
METS: Methionine Synthase | 5-Methyltetrahydrofolate + L-homocysteine => H+ + L-methionine + 5,6,7,8-Tetrahydrofolate | cytosol | 2.1.1.13 | - | -
METAT: Methionine Adenosyltransferase | ATP + H2O + L-methionine => S-Adenosyl-L-methionine + phosphate + Diphosphate | cytosol | 2.5.1.6 | SACIG1096_RS15835 | -
METSOXR1r: L-methionine-S-oxide reductase, reversible | L-Methionine Sulfoxide + Reduced thioredoxin <=> H2O + L-methionine + Oxidized thioredoxin | cytosol | 1.8.4.13, 1.8.4.14 | SACIG1096_RS13770 or SACIG1096_RS06805 | -
CYSS3r: cysteine synthase (Thiosulfate) | O-Acetyl-L-serine + Reduced thioredoxin + thiosulfate(2-) <=> Acetate + L-cysteine + H+ + Sulfite + Oxidized thioredoxin | cytosol | 2.5.1.47 | SACIG1096_RS09390 or SACIG1096_RS07590 | -
CYSDS: Cysteine Desulfhydrase | L-cysteine + H2O => Hydrogen sulfide + Ammonium + Pyruvate | cytosol | 4.4.1.1 | SACIG1096_RS09110 or SACIG1096_RS08740 | -
CYSS: cysteine synthase | O-Acetyl-L-serine + Hydrogen sulfide => Acetate + L-cysteine + H+ | cytosol | 2.5.1.47 | 931443.3.1017_5.peg or 931443.3.963_8.peg | -
METB1: O-Acetyl-L-homoserine succinate-lyase (adding cysteine) | O-Acetyl-L-homoserine + L-cysteine => Acetate + L-cystathionine + H+ | cytosol | 2.5.1.48 | 931443.3.890.peg | -
MTHPTGHM: 5 methyltetrahydropteroyltriglutamate homocysteine S methyltransferase | 5 Methyltetrahydropteroyltri L glutamate + L-homocysteine => L-methionine + Tetrahydropteroyltri L glutamate | cytosol | 2.1.1.14 | 931443.3.887_18.peg | -
HSERTA: homoserine O-trans-acetylase | Acetyl-CoA + L-homoserine <=> O-Acetyl-L-homoserine + CoA | cytosol | 2.3.1.31 | 931443.3.552.peg | -
SERATi: Serine acetyltransferase (EC 2.3.1.30) | Acetyl-CoA + L-serine => O-Acetyl-L-serine + CoA | cytosol | 2.3.1.30 | 931443.3.1035_1.peg or 931443.3.1876_3.peg | -
r0060: L-Serine Ammonia-Lyase Ec:4.3.1.17 | L-serine => Ammonium + Pyruvate | cytosol | 4.3.1.17 | SACIG1096_RS06160 and SACIG1096_RS06155 | -